Clostridium nexile DSM 1787 (cgj-tang/MAMBO_MCMC_run): Lysine metabolism
Organism: [Clostridium] nexile DSM 1787
4 reactions and 1 gene.
The model file names no subsystems; reactions are grouped by the subsystem or pathway that their identifiers have in BiGG, VMH, KEGG or MetaCyc, so a group may be only a fragment of its pathway.

reaction | equation | compartment | EC | gene rule | PMID
26DAPLLAT: L,L-diaminopimelate aminotransferase | LL-2,6-Diaminoheptanedioate + 2-Oxoglutarate <=> L-glutamate(1-) + Water + proton + 2,3,4,5-Tetrahydrodipicolinate | cytosol | 2.6.1.83 | 500632.7.peg.3245 | -
AADSACYCL: 2-Aminoadipate 6-semialdehyde | L-allysine => Water + proton + 1-piperideine-6-carboxylate | cytosol | 1.4.1.18 | - | -
AOXHEXCYCL: 6-Amino-2-oxohexanoate cyclation | 6-amino-2-oxohexanoic acid <=> 1-piperideine-2-carboxylate + Water | cytosol | - | - | -
L2A6ODs: L-2-Amino-6-oxopimelate conversion to 2,3,4,5-Tetrahydrodipicolinate (spontaneous) | L-2-Amino-6-oxopimelate => Water + proton + 2,3,4,5-Tetrahydrodipicolinate | cytosol | - | - | -